AGORA 1.03 Ruminococcaceae bacterium D16: Plant polysaccharide degradation
Organism: Ruminococcaceae bacterium D16
5 reactions and 2 genes.

1. Alpha-galactosidase (EC 3.2.1.22)
   Water + mannotriose (beta-1,4) <-> D-Galactose + Melibiose  (cytosol)
   Genes: 552398.3.peg.1759

2. a-galactosidase (stachyose)
   Water + Stachyose <-> D-Galactose + Raffinose  (cytosol)
   Genes: 552398.3.peg.1759

3. Raffinose galactohydrolase, EC 3.2.1, 3.2.1.22
   Water + Raffinose -> D-Galactose + Sucrose  (cytosol)
   Genes: 552398.3.peg.1759

4. raffinose hydrolyzing enzyme, EC 3.2.1.26
   Water + Raffinose -> D-Fructose + Melibiose  (cytosol)
   Genes: 552398.3.peg.149

5. a-galactosidase (melibiose), EC 3.2.1.22
   Water + Melibiose -> D-Galactose + D-glucose  (cytosol)
   Genes: 552398.3.peg.1759

Genes: 552398.3.peg.1759, 552398.3.peg.149